One subsystem of SRR9205925.asm1 (Gibbons-Lab/2021_microbiome_course_data), a genome-scale metabolic model of an organism or community that the file does not name: 27 reactions and 19 genes.
The model file names no subsystems; reactions are grouped by the subsystem or pathway that their identifiers have in BiGG, VMH, KEGG or MetaCyc, so a group may be only a fragment of its pathway.

1. Acireductone dioxygenase, EC 1.13.11.54
   1,2-Dihydroxy-5-(methylthio)pent-1-en-3-one + O2 => 4-Methylthio-2-oxobutanoate + Formate + H+  (cytosol)

2. Methionine transaminase, EC 2.6.1.5, 2.6.1.57
   4-Methylthio-2-oxobutanoate + L-Glutamate <=> 2-Oxoglutarate + H+ + L-Methionine  (cytosol)
   Genes: k141_47_11 or k141_66_21

3. Methionine adenosyltransferase, EC 2.5.1.6
   ATP + H2O + L-Methionine => S-Adenosyl-L-methionine + Phosphate + Diphosphate  (cytosol)
   Genes: k141_38_39

4. Cytosine 5 methyltransferase, EC 2.1.1.37
   S-Adenosyl-L-methionine + Cytosine <=> 5-Methylcytosine + S-Adenosyl-L-homocysteine + H+  (cytosol)

5. S-adenosylhomocysteine nucleosidase, EC 3.2.2.9
   S-Adenosyl-L-homocysteine + H2O => Adenine + S-Ribosyl-L-homocysteine  (cytosol)
   Genes: k141_71_11

6. Adenosylhomocysteinase, EC 3.3.1.1
   S-Adenosyl-L-homocysteine + H2O <=> Adenosine + L-Homocysteine  (cytosol)
   Genes: k141_94_38

7. Cystathionine beta synthase, EC 4.2.1.22
   L-Homocysteine + L-Serine => L-Cystathionine + H2O  (cytosol)
   Genes: k141_81_11 or k141_8_7

8. Cystathionine g lyase, EC 4.4.1.1
   L-Cystathionine + H2O => 2-Oxobutanoate + L-Cysteine + Ammonium  (cytosol)
   Genes: k141_22_22 or k141_60_29

9. Metb1 (rev), EC 2.5.1.48
   O Acetyl L homoserine + L-Cysteine <=> Acetate + L-Cystathionine + H+  (cytosol)
   Genes: k141_22_22

10. HCYSS2
   Acetate + H+ + L-Homocysteine + Sulfite + Oxidized thioredoxin => O Acetyl L homoserine + Reduced thioredoxin + Thiosulfate  (cytosol)
   Genes: k141_22_22

11. O acetylhomoserine  thiol  lyase, EC 2.5.1.49
   O Acetyl L homoserine + Methanethiol => Acetate + H+ + L-Methionine  (cytosol)
   Genes: k141_22_22 or (k141_60_29 and k141_81_11)

12. Methionine g lyase, EC 4.4.1.11
   H2O + L-Methionine => 2-Oxobutanoate + Methanethiol + Ammonium  (cytosol)
   Genes: k141_22_22

13. Methionine oxidation (spontaneous)
   Hydrogen peroxide + L-Methionine => H2O + L-Methionine Sulfoxide  (cytosol)
   Genes: none (spontaneous)

14. L-methionine-S-oxide reductase, EC 1.8.4.13, 1.8.4.14
   L-Methionine Sulfoxide + Reduced thioredoxin => H2O + L-Methionine + Oxidized thioredoxin  (cytosol)
   Genes: k141_108_50 or k141_16_32 or (k141_108_50 and k141_16_32) or (k141_108_50 and k141_89_45) or (k141_16_32 and k141_81_52) or (k141_81_52 and k141_89_45)

15. Methionine oxidation 2 (spontaneous)
   Hydrogen peroxide + L-Methionine => H2O + L-methionine-R-sulfoxide  (cytosol)
   Genes: none (spontaneous)

16. L-methionine-R-sulfoxide reductase, EC 1.8.4.14
   L-methionine-R-sulfoxide + Reduced thioredoxin => H2O + L-Methionine + Oxidized thioredoxin  (cytosol)
   Genes: k141_108_50 or k141_16_32 or (k141_108_50 and k141_16_32) or (k141_108_50 and k141_89_45) or (k141_16_32 and k141_81_52) or (k141_81_52 and k141_89_45)

17. MS_1
   L-Homocysteine + 5 Methyltetrahydropteroyltri L glutamate C25H36N8O12 <=> Tetrahydropteroyltri L glutamate C24H34N8O12 + L-Methionine  (cytosol)
   Genes: k141_106_70

18. O acetylhomoserine  thiol  lyase, EC 2.5.1.49
   O Acetyl L homoserine + Hydrogen sulfide => Acetate + H+ + L-Homocysteine  (cytosol)
   Genes: k141_22_22 or k141_60_29

19. Homocysteine S-methyltransferase, EC 2.1.1.10
   S-Adenosyl-L-methionine + L-Homocysteine => S-Adenosyl-L-homocysteine + H+ + L-Methionine  (cytosol)
   Genes: k141_71_17 or k141_89_85

20. Methionine synthase, EC 2.1.1.13
   5-Methyltetrahydrofolate + L-Homocysteine => H+ + L-Methionine + 5,6,7,8-Tetrahydrofolate  (cytosol)
   Genes: k141_89_85

21. O succinylhomoserine lyase  H2S, EC 2.5.1.-, 2.5.1.48
   Hydrogen sulfide + O-Succinyl-L-homoserine <=> L-Homocysteine + Succinate + H+  (cytosol)
   Genes: k141_22_22 or k141_60_29

22. O-succinylhomoserine lyase (H2S), EC 2.5.1.-, 2.5.1.48
   Hydrogen sulfide + O-Succinyl-L-homoserine <=> H+ + L-Homocysteine + Succinate  (cytosol)
   Genes: k141_22_22

23. Cystathionine b-lyase, EC 4.4.1.8
   L-Cystathionine + H2O => L-Homocysteine + Ammonium + Pyruvate  (cytosol)
   Genes: k141_127_6 or k141_22_22 or k141_41_112

24. O-succinylhomoserine lyase (L-cysteine), EC 2.5.1.48
   L-Cysteine + O-Succinyl-L-homoserine => L-Cystathionine + H+ + Succinate  (cytosol)
   Genes: k141_22_22 or k141_60_29

25. Homoserine O trans acetylase, EC 2.3.1.31
   Acetyl-CoA + L-Homoserine => O Acetyl L homoserine + Coenzyme A  (cytosol)
   Genes: k141_22_22 or k141_47_13

26. Homoserine O-succinyltransferase, EC 2.3.1.46
   L-Homoserine + Succinyl-CoA => Coenzyme A + O-Succinyl-L-homoserine  (cytosol)
   Genes: k141_47_13

27. O succinylhomoserine lyase  elimination   reversible, EC 2.5.1.48, 4.2.99.9
   H2O + O-Succinyl-L-homoserine => 2-Oxobutanoate + H+ + Ammonium + Succinate  (cytosol)
   Genes: k141_22_22 or k141_60_29

Genes: k141_71_11, k141_94_38, k141_22_22, k141_60_29, k141_81_11, k141_47_11, k141_66_21, k141_127_6, k141_41_112, k141_8_7, k141_71_17, k141_89_85, k141_47_13, k141_38_39, k141_108_50, k141_16_32, k141_89_45, k141_81_52, k141_106_70

Subsystem: Methionine Metabolism